Reactions with no subsystem in Neisseria weaveri
Subsystem of 28091.9 (emmamglass/ProbioticsAndWomensHealth), a genome-scale metabolic model of Neisseria weaveri. It holds 91 reactions and 85 genes.
Gene identifiers with a prefix, such as pfla:Pflav_073950, appear to be sequence matches in KEGG and can belong to other species.

reaction | equation | compartment | EC | gene rule | PMID
O3-Acetyl-L-serine acetate-lyase (adding hydrogen sulfide) | H2S2O3 + O-Acetyl-L-serine + trdrd <-> Acetate + Sulfite + L-Cysteine + trdox + H+ | cytosol | 2.5.1.47, 2.5.1.49 | pfla:Pflav_073950 or nwe:SAMEA3174300_1157 or nwe:SAMEA3174300_0866 | -
Protein biosynthesis | 0.5 L-Alanine + 0.25 L-Arginine + 0.5 L-Asparagine + 0.5 L-Aspartate + 0.05 L-Cysteine + 0.25 L-Glutamine + 0.5 L-Glutamate + 0.5 Glycine + 0.05 L-Histidine + 0.5 L-Isoleucine + 0.5 L-Leucine + 0.5 L-Lysine + 0.25 L-Methionine + 0.5 L-Phenylalanine + 0.25 L-Proline + 0.5 L-Serine + 0.5 L-Threonine + 0.05 L-Tryptophan + 0.25 L-Tyrosine + 0.5 L-Valine + H2O + 20 ATP -> Protein biosynthesis + 20 ADP + 20 Phosphate | cytosol | - | - | -
Biomass Reaction | 0.4 Protein biosynthesis + 0.15 RNA transcription + 0.05 DNA replication + 0.05 Lipid + 0.2 Cofactor Pool + 20 H2O + 20 ATP -> Biomass + 20 ADP + 20 Phosphate | cytosol | - | - | -
Udp-N-Acetyl-D-Galactosamine:D-Glucuronyl-N-Acetyl-1,3-Beta-D-Galactosaminylproteoglycan Beta-1,4-N-Acetylgalactosaminyltransferase | D-Glucuronyl-N-acetyl-1,3-beta-D-galactosaminylproteoglycan + UDP-N-acetyl-D-galactosamine <-> N-Acetyl-beta-D-galactosaminyl-1,4-beta-D-glucuronyl-N-acetyl-1,3- beta-D-galactosaminylproteoglycan + UDP | cytosol | 2.4.1.175 | this:HZT40_01845 or ag:BAC00523 | -
Alpha-D-Glucuronate:N-Acetyl-Beta-D-Galactosaminyl-(1->4)-Beta-D-Glucuronosyl-Proteoglycan 3-Beta-Glucuronosyltransferase | N-Acetyl-beta-D-galactosaminyl-(1->4)-beta-D- glucuronosylproteoglycan + UDPglucuronate <-> beta-D-Glucuronosyl-(1->3)-N-acetyl-beta-D-galactosaminyl-(1->4)- beta-D-glucuronosylproteoglycan + UDP | cytosol | 2.4.1.226 | this:HZT40_01845 or ag:BAC00523 | -
Monocarboxylic acid amide amidohydrolase | Monocarboxylic acid amide + H2O <-> Carboxylic acid + NH3 | cytosol | 3.5.1.4 | nci:NCTC10296_00205 or lagg:B0E33_10030 or vei:Veis_0353 | -
Aconitate Hydratase, Glyoxysome | Citrate <-> Isocitrate | cytosol | 4.2.1.3 | nwe:SAMEA3174300_1480 or dex:HWD60_11570 | -
Pled | 2 GTP <-> cdiGMP + 2 PPi + 2 H+ | cytosol | 2.7.7.65 | dal:Dalk_2836 or gba:J421_2715 or ccro:CMC5_062170 or byl:A4V09_07895 or gsk:KN400_3320 | -
Dihydrolipoamide Dehydrogenase | Dihydrolipoamide + NAD <-> Lipoamide + NADH + H+ | cytosol | 1.8.1.4 | nwe:SAMEA3174300_0878 or nwe:SAMEA3174300_0722 or nwe:SAMEA3174300_1369 | -
PYRUVATEDECARB-RXN | Pyruvate + H+ + Lipoamide -> S-Acetyldihydrolipoamide + CO2 | cytosol | 1.2.4.1 | nwe:SAMEA3174300_0724 | -
3-Methyl-2-Oxobutanoate:Lipoamide Oxidoreductase(Decarboxylating And Acceptor-2-Methylpropanoylating) | H+ + 3-Methyl-2-oxobutanoate + Lipoamide -> S-(2-Methylpropionyl)-dihydrolipoamide + CO2 | cytosol | 1.2.4.4 | sta:STHERM_c19760 | -
2-oxoisovalerate dehydrogenase, putative / 3-methyl-2-oxobutanoate dehydrogenase, putative / branched-chain alpha-keto acid dehydrogenase E1 alpha subunit, putative | 2-Oxo-3-methylvalerate + H+ + Lipoamide <-> S-(2-Methylbutanoyl)-dihydrolipoamide + CO2 | cytosol | 1.2.4.4 | sta:STHERM_c19760 | -
dTDPglucose 4-epimerase | dTDPglucose <-> dTDP-galactose | cytosol | 5.1.3.2 | nwe:SAMEA3174300_1173 | -
3'(2'),5'-BISPHOSPHATE-NUCLEOTIDASE-RXN | Adenosine 3-5-bisphosphate + H2O -> Phosphate + AMP | cytosol | 3.1.3.7 | nwe:SAMEA3174300_1696 or dat:HRM2_10850 | -
(S)-2-Acetolactate pyruvate-lyase (carboxylating) | 2-Hydroxyethyl-ThPP + Pyruvate <-> TPP + (2S)-2-hydroxy-2-methyl-3-oxobutanoate | cytosol | 2.2.1.6 | rub:GBA63_11955 or nwe:SAMEA3174300_1083 or nwe:SAMEA3174300_1084 | -
(S)-2-Aceto-2-hydroxybutanoate pyruvate-lyase (carboxylating) | 2-Oxobutyrate + 2-Hydroxyethyl-ThPP <-> 2-Aceto-2-hydroxybutanoate + TPP | cytosol | 2.2.1.6 | rub:GBA63_11955 or nwe:SAMEA3174300_1083 or nwe:SAMEA3174300_1084 | -
2-Acetolactate pyruvate-lyase (carboxylating) | Pyruvate + 2-Hydroxyethyl-ThPP <-> TPP + ALCTT | cytosol | 2.2.1.6 | rub:GBA63_11955 or nwe:SAMEA3174300_1083 or nwe:SAMEA3174300_1084 | -
Plastoquinol:oxidized-plastocyanin oxidoreductase | Plastoquinol-9 + 2 Oxidized plastocyanin <-> Plastoquinone A + 2 Reduced plastocyanin + 2 H+ | cytosol | 1.10.9.1 | syw:SYNW1841 | -
Plastoquinol:oxidized-plastocyanin oxidoreductase | Plastoquinol-1 + 2 Oxidized plastocyanin <-> Plastoquinone-1 + 2 H+ + 2 Reduced plastocyanin | cytosol | 1.10.9.1 | syw:SYNW1841 | -
ATP:adenylylsulfate 3'-phosphotransferase | ATP + Adenylylselenate <-> 3'-Phosphoadenylylselenate + ADP + H+ | cytosol | 2.7.1.25 | pmob:HG718_01310 or ahu:A6A40_03165 or sno:Snov_3279 or chel:AL346_24295 or rpe:RPE_1761 | -
Protein N6 Octanoyl Lysine Sulfur Sulfurtransferase | 2 S + Protein N6-(octanoyl)lysine + S-Adenosyl-L-methionine <-> 5'-Deoxyadenosine + Protein N6-(lipoyl)lysine + L-Methionine + H+ | cytosol | - | nwe:SAMEA3174300_0937 | -
rxn03282 | 5beta-Cholestane-3alpha,7alpha,26-triol + NAD <-> 3alpha,7alpha-Dihydroxy-5beta-cholestan-26-al + NADH + H+ | cytosol | 1.1.1.1 | pca:Pcar_2506 or std:SPPN_10495 | -
3alpha,7alpha-Dihydroxy-5beta-cholestan-26-al:NAD+ oxidoreductase | H2O + NAD + 3alpha,7alpha-Dihydroxy-5beta-cholestan-26-al <-> 3alpha,7alpha-Dihydroxy-5beta-cholestanate + NADH + 2 H+ | cytosol | 1.2.1.3 | nwe:SAMEA3174300_1081 | -
Melibiose Galactohydrolase (Glc-A) | H2O + Melibiose <-> Galactose + ALPHA-D-GLUCOSE | cytosol | - | gsn:YC6258_03014 | -
Cytochrome C Oxidase | 4 Cytochrome c2+ + O2 + 4 H+ <-> 4 Cytochrome c3+ + 2 H2O | cytosol | 1.7.2.1, 1.9.3.1 | ncv:NCAV_1585 or nzl:D0T92_02470 or hhy:Halhy_4875 | -
Ferrocytochrome C Oxygen Oxidoreductase | 3 O2 + 12 H+ + 4 Cytochrome c2+ <-> 6 H2O + 4 Cytochrome c3+ | cytosol | - | - | -
N-Acetylmuramoyl-Ala amidohydrolase | N-Acetylmuramoyl-Ala + H2O <-> N-Acetyl-D-muramoate + L-Alanine | cytosol | 3.5.1.28 | nwe:SAMEA3174300_1253 or eaa:I862_03075 or seqo:SE1039_01490 or vac:E4Z98_09110 or roc:HF520_02550 | -
Atp:L-Selenomethione S-Adenosyltransferase | H2O + ATP + Selenomethionine <-> Se-Adenosylselenomethionine + Phosphate + PPi + H+ | cytosol | 2.5.1.6 | nwe:SAMEA3174300_1427 | -
acetyl-CoA:phosphinothricin N-acetyltransferase | L-2-Amino-4-(hydroxymethylphosphinyl)butanoate + Acetyl-CoA <-> N-Acetylphinothricin + CoA + H+ | cytosol | 2.3.1.183 | mmw:Mmwyl1_0488 | -
NADH:(quinone-acceptor) oxidoreductase | Vitamin K + NADH + H+ <-> Reduced Vitamin K + NAD | cytosol | 1.6.5.2 | esj:SJ05684_b55300 or dat:HRM2_16600 or nwe:SAMEA3174300_1526 | -
L-Phenylalanine,Tetrahydrobiopterin:Oxygen Oxidoreductase(4-Hydroxylating) | O2 + L-Phenylalanine + Tetrahydrobiopterin -> 4a-Hydroxytetrahydrobiopterin + L-Tyrosine | cytosol | 1.14.16.1 | nwe:SAMEA3174300_1883 | -
4a-hydroxytetrahydrobiopterin hydro-lyase | 4a-Hydroxytetrahydrobiopterin <-> H2O + Dihydrobiopterin | cytosol | 4.2.1.96 | nwe:SAMEA3174300_1884 | -
CTP:tRNA cytidylyltransferase | CTP + tRNA with a 3' cytidine <-> tRNA with a 3' CC + PPi + H+ | cytosol | 2.7.7.72 | bpb:bpr_I2911 or nwe:SAMEA3174300_0742 | -
ATP:tRNA adenylyltransferase | tRNA with a 3' CC + ATP <-> tRNA with a 3' CCA end + PPi + H+ | cytosol | 2.7.7.72 | bpb:bpr_I2911 or nwe:SAMEA3174300_0742 | -
tRNA-guanine:queuine tRNA-ribosyltransferase | Base Q + tRNA guanine <-> tRNA queuine + Guanine | cytosol | 2.4.2.29 | psf:PSE_3210 or nwe:SAMEA3174300_1041 | -
(FeFe)-hydrogenase | 2 Reducedferredoxin + 2 H+ <-> 2 Oxidizedferredoxin + H2 | cytosol | 1.12.7.2, 1.12.99.- | thg:TCELL_1277 or emi:Emin_1130 | -
2-oxoglutarate synthase | CO2 + H+ + Succinyl-CoA + Reducedferredoxin <-> CoA + 2-Oxoglutarate + Oxidizedferredoxin | cytosol | 1.2.7.3 | vdi:Vdis_2275 | -
E 4 Hydroxy 3 Methylbut 2 En 1 Yl Diphosphate Oxidized Ferredoxin Oxidoreductase Hydrating | 10 H+ + 5 2-C-methyl-D-erythritol2-4-cyclodiphosphate + 2 Reducedferredoxin <-> 5 H2O + 5 1-Hydroxy-2-methyl-2-butenyl 4-diphosphate + 2 Oxidizedferredoxin | cytosol | - | - | -
rxn41598_c | 12 Reduced-ferredoxins + 40 H2O + 40 ATP + N2 <-> 12 Oxidized-ferredoxins + 40 ADP + 40 Phosphate + 2 NH3 + 26 H+ + 3 H2 | cytosol | 1.18.6.2 | - | -
2-Methyl-3-oxopropanoate:NAD+ oxidoreductase (CoA-propanoylating) | 3-Oxo-2-methylpropanoate + NAD + CoA <-> NADH + CO2 + Propionyl-CoA | cytosol | 1.2.1.27 | nci:NCTC10296_00447 | -
tRNA containing 5-carboxymethylaminomethyl-2-thiouridine:oxygenoxidoreductase | tRNA containing cnm5s2U + H2O + O2 <-> tRNA containing 5-aminomethyl-2-thiouridine + H2O2 + Glyoxalate | cytosol | 1.5.3.- | ppb:PPUBIRD1_3862 | -
S-adenosyl-L-methionine:tRNA 5-methylaminomethyl-2-thiouridinemethyltransferase | tRNA containing 5-aminomethyl-2-thiouridine + S-Adenosyl-L-methionine <-> tRNA containing 5-methylaminomethyl-2-thiouridylate + S-Adenosyl-homocysteine + H+ | cytosol | 2.1.1.61 | ppb:PPUBIRD1_3862 | -
precorrin-6Y C5,15-methyltransferase (decarboxylating) | Cobalt-precorrin 6B + 2 S-Adenosyl-L-methionine <-> Cobalt-precorrin 8 + CO2 + 2 S-Adenosyl-homocysteine + H+ | cytosol | 2.1.1.132 | lgn:ABM34_00700 | -
UDP-N-acetyl-D-glucosamine:protein-O-beta-N-acetyl-D-glucosaminyl transferase | [Protein]-L-serine + UDP-N-acetylglucosamine <-> [Protein]-3-O-(N-acetyl-D-glucosaminyl)-L-serine + UDP | cytosol | 2.4.1.255 | amr:AM1_1237 | -
15-cis-phytoene:plastoquinone oxidoreductase | 2 Plastoquinone + 15-cis-Phytoene <-> (6E,10Z,12E,14E,16Z,18E,20E,22Z,26E)-2,6,10,14,19,23,27,31-octamethyldotriaconta-2,6,10,12,14,16,18,20,22,26,30-undecaene + 2 Plastoquinol | cytosol | 1.3.5.5 | sva:SVA_2656 | -
R07510 | 15-cis-Phytoene -> 9,9'-Di-cis-zeta-carotene + 4 H+ | cytosol | 1.14.99.- | sva:SVA_2656 | -
UDP-glucose:ditrans,octacis-undecaprenyl-phosphate glucose phosphotransferase | (2Z,6Z,10Z,14Z,18Z,22Z,26Z,30Z,34E,38E)-3,7,11,15,19,23,27,31,35,39,43-undecamethyltetratetraconta-2,6,10,14,18,22,26,30,34,38,42-undecaen-1-yl phosphate + UDP-glucose <-> alpha-D-Glucopyranosyl-diphospho-ditrans,octacis-undecaprenol + UMP | cytosol | 2.7.8.31 | nim:W01_08590 | -
1.3.1.10-RXN | Acyl-[acyl-carrier protein] + NADP <-> trans-2,3-Dehydroacyl-[acyl-carrier protein] + NADPH + H+ | cytosol | 1.3.1.10, 1.3.1.104, 1.3.1.39 | nwe:SAMEA3174300_0100 | -
Nicotinate Nucleotide Pyrophosphate Phosphoribosyltransferase Carboxylating | 3 Quinolinate + H+ + 5 PRPP -> 13 CO + 6 PPi + 3 Nicotinate ribonucleotide | cytosol | - | nwe:SAMEA3174300_1138 | -
[enzyme]-S-sulfanylcysteine:tRNA-uridine sulfurtransferase(ATP-hydrolysing) | tRNA uridine + C15812 + ATP <-> tRNA containing s2U + C15811 + PPi + AMP | cytosol | 2.8.1.4 | fph:Fphi_1863 or rrd:RradSPS_1358 or nwe:SAMEA3174300_0382 | -
Cyanoglycoside glucohydrolase | Cyanoglycoside + H2O <-> Cyanohydrin + D-Glucose | cytosol | 3.2.1.21 | lxy:O159_27230 | -
Methanol Hydrogen Peroxide Oxidoreductase | H2O2 + Methanol -> Formaldehyde + 2 H2O | cytosol | 1.11.1.21, 1.11.1.6, 1.11.1.7 | nzo:SAMEA4504057_2326 | -
Glucose 6-Phosphate Dehydrogenase (G6P-A) | NADP + 6-O-phosphonato-alpha-D-glucopyranose <-> NADPH + H+ + 6-phospho-D-glucono-1-5-lactone | cytosol | 1.1.1.49 | nwe:SAMEA3174300_0207 | -
ATP:N-acetyl-D-glucosamine 1-phosphotransferase | ATP + N-Acetyl-beta-D-glucosamine <-> 2-acetamido-2-deoxy-1-O-phosphonato-alpha-D-glucopyranose + ADP + H+ | cytosol | 2.7.1.162 | rlt:Rleg2_3962 or mro:MROS_1678 or nwe:SAMEA3174300_1745 | -
4-(phosphonooxy)threonine:NAD oxidoreductase | NAD + 4-(Phosphonooxy)-threonine -> NADH + CO2 + 3-Amino-2-oxopropyl phosphate | cytosol | 1.1.1.262 | nwe:SAMEA3174300_1963 | -
Histidinol dehydrogenase | H2O + 2 NAD + L-Histidinol <-> 2 NADH + 3 H+ + L-Histidine | cytosol | 1.1.1.23 | nwe:SAMEA3174300_1102 | -
ethanol:quinone oxidoreductase | Ethanol + Q <-> Acetaldehyde + QH2 | cytosol | 1.1.5.5 | nwe:SAMEA3174300_0545 | -
2-Propyn-1-al:NAD+ oxidoreductase | 2-Propyn-1-al + H2O + NAD <-> Propynoate + NADH + 2 H+ | cytosol | 1.2.1.3 | nwe:SAMEA3174300_1081 | -
R05617_c | 37 1-4-Dihydroxy-2-naphthoate + 14 Farnesylfarnesylgeraniol <-> 27 CO2 + 14 PPi + 135 H+ + 47 2dmmq7 | cytosol | - | nwe:SAMEA3174300_2030 | -
Fadh2:Nad+ Oxidoreductase | NADH + FAD + H+ <-> NAD + FADH2 | cytosol | 1.5.1.37 | nwe:SAMEA3174300_1574 or lje:BUE77_07795 | -
Reduced-Riboflavin:Nad+ Oxidoreductase | NADH + 2 H+ + Riboflavin <-> Reduced riboflavin + NAD | cytosol | 1.5.1.30, 1.5.1.41 | nwe:SAMEA3174300_1574 or lje:BUE77_07795 | -
Fatty acid oxidation (octadecanoate) | 8 NADH + PPi + AMP + 9 Acetyl-CoA + 9 H+ + 8 FADH2 -> 8 H2O + ATP + 8 NAD + 9 CoA + 8 FAD + ocdca | cytosol | - | - | -
Phospholipase A1 (phosphatidate, n-C18:0) (periplasm) | 1,2-dioctadecanoyl-sn-glycerol 3-phosphate + H2O <-> ocdca + 2-octadecanoyl-sn-glycerol 3-phosphate + H+ | cytosol | 3.1.1.32 | - | -
Lysophospholipase L2 (2-acylglycerophosphotidate, n-C18:0) | H2O + 2-octadecanoyl-sn-glycerol 3-phosphate <-> 2 H+ + Glycerol-3-phosphate + ocdca | cytosol | 3.1.1.5 | - | -
Phosphatidylglycerol synthase (n-C14:0) | CDP-1,2-ditetradecanoylglycerol + Glycerol-3-phosphate <-> Phosphatidylglycerophosphate ditetradecanoyl + CMP | cytosol | 2.7.8.5 | - | -
Lipid composition | 0.005 Phosphatidylglycerophosphate dihexadecanoyl + 0.005 Diglucosyl-1,2 dipalmitoylglycerol + 0.005 Phosphatidylglycerophosphate ditetradecanoyl + 0.005 Phosphatidylglycerol dioctadecanoyl + 0.005 Diglucosyl-1,2 dimyristoylglycerol + 0.005 Monoglucosyl-1,2 dipalmitoylglycerol + 0.005 Monoglucosyl-1,2 dimyristoylglycerol -> Lipid | cytosol | - | - | -
glycerol-3-phosphate acyltransferase (C14:0) | Glycerol-3-phosphate + Myristoyl-ACP <-> 1-tetradecanoyl-sn-glycerol 3-phosphate + ACP | cytosol | 2.3.1.15 | - | -
1-tetradecanoyl-sn-glycerol 3-phosphate O-acyltransferase (n-C14:0) | 1-tetradecanoyl-sn-glycerol 3-phosphate + H+ + Myristoyl-ACP <-> 1,2-ditetradecanoyl-sn-glycerol 3-phosphate + ACP | cytosol | 2.3.1.51 | - | -
CDP-Diacylglycerol pyrophostatase (n-C14:0) | CDP-1,2-ditetradecanoylglycerol + H2O <-> 1,2-ditetradecanoyl-sn-glycerol 3-phosphate + CMP + H+ | cytosol | 3.6.1.26 | - | -
diacylglycerol kinase (n-C14:0) | 1,2-Diacyl-sn-glycerol ditetradecanoyl + ATP <-> ADP + 1,2-ditetradecanoyl-sn-glycerol 3-phosphate | cytosol | 2.7.1.107 | - | -
Lysophospholipase L2 (2-acylglycerophosphotidate, n-C16:0) | 2-hexadecanoyl-sn-glycerol 3-phosphate + H2O <-> 2 H+ + Glycerol-3-phosphate + Palmitate | cytosol | 3.1.1.5 | - | -
Phosphatidylglycerol synthase (n-C16:0) | Glycerol-3-phosphate + CDP-1,2-dihexadecanoylglycerol <-> CMP + Phosphatidylglycerophosphate dihexadecanoyl | cytosol | 2.7.8.5 | - | -
Phospholipase A1 (phosphatidate, n-C16:0) (periplasm) | H2O + 1,2-dihexadecanoyl-sn-glycerol 3-phosphate <-> H+ + Palmitate + 2-hexadecanoyl-sn-glycerol 3-phosphate | cytosol | 3.1.1.32 | - | -
diacylglycerol kinase (n-C16:0) | 1,2-Diacyl-sn-glycerol dihexadecanoyl + ATP <-> 1,2-dihexadecanoyl-sn-glycerol 3-phosphate + ADP | cytosol | 2.7.1.107 | - | -
CDP-Diacylglycerol pyrophostatase (n-C16:0) | CDP-1,2-dihexadecanoylglycerol + H2O <-> CMP + H+ + 1,2-dihexadecanoyl-sn-glycerol 3-phosphate | cytosol | 3.6.1.26 | - | -
RNA transcription | 0.5 CTP + 0.5 UTP + 2 ATP + 0.5 GTP + H2O -> RNA transcription + 2 ADP + 2 Phosphate + PPi | cytosol | - | - | -
palmitoyl-UDP-glucosyltransferase (monoglucosyl) | UDP-glucose + 1,2-Diacyl-sn-glycerol dihexadecanoyl <-> Monoglucosyl-1,2 dipalmitoylglycerol + UDP | cytosol | - | - | -
palmitoyl-UDP-glucosyltransferase (diglucosyl) | UDP-glucose + Monoglucosyl-1,2 dipalmitoylglycerol <-> UDP + Diglucosyl-1,2 dipalmitoylglycerol | cytosol | - | - | -
Fatty acid oxidation (n-C16:0) | 7 NADH + PPi + AMP + 8 Acetyl-CoA + 8 H+ + 7 FADH2 -> 7 H2O + ATP + 7 NAD + 8 CoA + 7 FAD + Palmitate | cytosol | - | - | -
Nitric Oxide,Nad(P)H:Oxygen Oxidoreductase | NADH-P-OR-NOP + 2 O2 + 2 NO <-> 2 Nitrate + NAD(P)+ + H+ | cytosol | 1.14.12.17 | - | -
DNA replication | dATP + 0.5 dCTP + TTP + 0.5 dGTP + 4 ATP + H2O -> DNA replication + 4 ADP + 4 Phosphate + PPi | cytosol | - | - | -
Deoxycytidine kinase | dGTP + Deoxycytidine <-> ADP + H+ + dCMP | cytosol | 2.7.1.74 | - | -
myristoyl-UDP-glucosyltransferase (monoglucosyl) | UDP-glucose + 1,2-Diacyl-sn-glycerol ditetradecanoyl <-> UDP + Monoglucosyl-1,2 dimyristoylglycerol | cytosol | - | - | -
myristoyl-UDP-glucosyltransferase (diglucosyl) | Monoglucosyl-1,2 dimyristoylglycerol + UDP-glucose <-> Diglucosyl-1,2 dimyristoylglycerol + UDP | cytosol | - | - | -
Sodium Pump | H2O [extracellular] + ATP [cytosol] + 2 K+ [extracellular] + 3 Na+ [extracellular] <-> 2 K+ [cytosol] + ADP [cytosol] + Phosphate [cytosol] + H+ [cytosol] + 3 Na+ [cytosol] | several | 3.6.3.9, 7.2.2.l | - | -
Cofactor Pool | 0.005 BIOT + 0.005 PAN + 0.005 Pyridoxol + 0.005 Folate + 0.005 Nicotinamide + 0.005 ABEE + 0.005 Riboflavin + 0.005 Thiamin + 0.005 Co2+ + 0.005 Mn2+ + 0.005 Mg + 0.005 Na+ + 0.005 Ca2+ + 0.005 Fe2+ + 0.005 K+ + 0.005 Cl- + 0.005 Acetyl-CoA + 0.0005 CoA + 0.0005 FAD + 0.005 NAD + 0.005 NADH + 0.005 NADP + 0.005 NADPH + 0.005 ATP + 0.005 ADP + 0.5 Phosphate + 0.005 PPi + 0.005 GTP + 0.005 GDP -> Cofactor Pool | cytosol | - | - | -
Hydrogen selenide:NADP+ oxidoreductase | 3 H2O + 3 NADPH + Selenide <-> 3 NADP + 10 H+ + Selenite | cytosol | 1.8.1.2 | - | -
Acetyl-Coa Carboxylase (Biotin-Dependent) | Carboxybiotin-carboxyl-carrier protein + Acetyl-CoA <-> Holo-[carboxylase] + Malonyl-CoA | cytosol | 6.4.1.2 | nwe:SAMEA3174300_1146 or nwe:SAMEA3174300_0508 | -
biotin carboxylase | ATP + H2CO3 + Holo-[carboxylase] <-> ADP + Phosphate + H+ + Carboxybiotin-carboxyl-carrier protein | cytosol | 6.3.4.14 | nwe:SAMEA3174300_0075 | -
cardiolipin hydrolase (periplasm, n-C18:0) | cardiolipin tetraoctadecanoyl + H2O <-> Phosphatidylglycerol dioctadecanoyl + 1,2-dioctadecanoyl-sn-glycerol 3-phosphate | cytosol | - | - | -
cardiolipin synthase (periplasmic, n-C18:0) | 2 Phosphatidylglycerol dioctadecanoyl <-> Glycerol + cardiolipin tetraoctadecanoyl | cytosol | - | - | -

Genes: pfla:Pflav_073950, nwe:SAMEA3174300_1157, nwe:SAMEA3174300_0866, this:HZT40_01845, ag:BAC00523, nci:NCTC10296_00205, lagg:B0E33_10030, vei:Veis_0353, nwe:SAMEA3174300_1480, dex:HWD60_11570, dal:Dalk_2836, gba:J421_2715, ccro:CMC5_062170, byl:A4V09_07895, gsk:KN400_3320, nwe:SAMEA3174300_0878, nwe:SAMEA3174300_0722, nwe:SAMEA3174300_1369, nwe:SAMEA3174300_1173, nwe:SAMEA3174300_1696, dat:HRM2_10850, rub:GBA63_11955, nwe:SAMEA3174300_1083, nwe:SAMEA3174300_1084, syw:SYNW1841, pmob:HG718_01310, ahu:A6A40_03165, sno:Snov_3279, chel:AL346_24295, rpe:RPE_1761, nwe:SAMEA3174300_0937, pca:Pcar_2506, std:SPPN_10495, gsn:YC6258_03014, ncv:NCAV_1585, nzl:D0T92_02470, hhy:Halhy_4875, nwe:SAMEA3174300_1253, eaa:I862_03075, seqo:SE1039_01490, vac:E4Z98_09110, roc:HF520_02550, nwe:SAMEA3174300_1427, mmw:Mmwyl1_0488, esj:SJ05684_b55300, dat:HRM2_16600, nwe:SAMEA3174300_1526, nwe:SAMEA3174300_1883, bpb:bpr_I2911, nwe:SAMEA3174300_0742, psf:PSE_3210, nwe:SAMEA3174300_1041, thg:TCELL_1277, emi:Emin_1130, nwe:SAMEA3174300_1146, nwe:SAMEA3174300_0508, nci:NCTC10296_00447, nwe:SAMEA3174300_0724, ppb:PPUBIRD1_3862, amr:AM1_1237, sva:SVA_2656, nim:W01_08590, nwe:SAMEA3174300_0100, nwe:SAMEA3174300_0075, nwe:SAMEA3174300_1138, fph:Fphi_1863, rrd:RradSPS_1358, nwe:SAMEA3174300_0382, lxy:O159_27230, nzo:SAMEA4504057_2326, sta:STHERM_c19760, vdi:Vdis_2275, nwe:SAMEA3174300_0207, rlt:Rleg2_3962, mro:MROS_1678, nwe:SAMEA3174300_1745, nwe:SAMEA3174300_1963, nwe:SAMEA3174300_1102, lgn:ABM34_00700, nwe:SAMEA3174300_0545, nwe:SAMEA3174300_1081, nwe:SAMEA3174300_2030, nwe:SAMEA3174300_1884, nwe:SAMEA3174300_1574, lje:BUE77_07795